Homo sapiens (draeger-lab/SBTabEditor): Starch and sucrose metabolism
Organism: Homo sapiens
42 reactions and 29 genes.

1. Alpha-amylase, extracellular (strch1 -> strch2)
   8 H2O + Starch, structure 1 (1,6-{7[1,4-Glc], 4[1,4-Glc]}) -> 8 D-Glucose + Starch, structure 2 (1,6-{2[1,4-Glc], [1,4-Glc]})  (extracellular space)
   Genes: AMY1A or AMY1B or AMY1C or SLC3A2 or AMY2B or AMY1A or (SLC3A1 and SLC7A9) or AMY2A
   MetaNetX MNXR95832

2. Alpha-Amylase
   H2O + Maltotetraose <-> D-Glucose + Maltotriose  (extracellular space)
   Genes: AMY1C or AMY1A or AMY1C or AMY1A or AMY2B or LYZL1 or AMY1B or AMY2A or AMY1B or AMY2A
   MetaNetX MNXR101620

3. Alpha-Amylase, EC 3.2.1.20, 3.2.1.74
   H2O + Maltopentaose <-> D-Glucose + Maltotetraose  (extracellular space)
   Genes: AMY2B or AMY1C or AMY1A or AMY1C or AMY1A or AMY1B or AMY2A or AMY1B or AMY2A or LYZL1
   MetaNetX MNXR101621

4. Alpha-Amylase, EC 3.2.1.20
   H2O + Maltohexaose <-> D-Glucose + Maltopentaose  (extracellular space)
   Genes: AMY2B or AMY1C or AMY1A or AMY1C or AMY1A or AMY1B or AMY2A or AMY1B or AMY2A or LYZL1
   MetaNetX MNXR101622

5. Alpha-Amylase, EC 3.2.1.20
   H2O + Maltoheptaose <-> D-Glucose + Maltohexaose  (extracellular space)
   Genes: AMY2B or AMY1C or AMY1A or AMY1C or AMY1A or AMY1B or AMY2A or AMY1B or AMY2A or LYZL1
   MetaNetX MNXR101623

6. Alpha-Amylase
   Maltodecaose + H2O <-> Maltononaose + D-Glucose  (extracellular space)
   Genes: AMY2B or AMY1C or AMY1A or AMY1C or AMY1A or AMY1B or AMY2A or AMY1B or AMY2A or LYZL1
   MetaNetX MNXR103497

7. Alpha-Amylase
   Maltononaose + 2 H2O -> Maltoheptaose + 2 D-Glucose  (extracellular space)
   Genes: AMY2B or AMY1C or LYZL1 or AMY1B or AMY1A or AMY2A

8. Alpha-Amylase
   Maltoheptaose + H2O -> Maltohexaose + D-Glucose  (extracellular space)
   Genes: AMY2B or AMY1C or LYZL1 or AMY1B or AMY1A or AMY2A

9. Alpha-Amylase
   Maltohexaose + H2O -> Maltopentaose + D-Glucose  (extracellular space)
   Genes: AMY2B or AMY1C or LYZL1 or AMY1B or AMY1A or AMY2A

10. Alpha-Amylase
   Maltopentaose + H2O -> Maltotetraose + D-Glucose  (extracellular space)
   Genes: AMY2B or AMY1C or LYZL1 or AMY1B or AMY1A or AMY2A

11. Alpha-Amylase
   Maltotetraose + H2O -> D-Glucose + Maltotriose  (extracellular space)
   Genes: AMY2B or AMY1C or LYZL1 or AMY1B or AMY1A or AMY2A

12. Maltodextrin glucosidase (maltotriose), extracellular, EC 3.2.1.20
   H2O + Maltotriose -> D-Glucose + Maltose  (extracellular space)
   Genes: MGAM
   MetaNetX MNXR101619

13. Alpha-glucosidase, extracellular, EC 3.2.1.20
   H2O + Maltose -> 2 D-Glucose  (extracellular space)
   Genes: MGAM
   KEGG R00028; MetaNetX MNXR101350

14. Oligo-1,6-glucosidase (strch2 ->strch3), extracellular
   H2O + Starch, structure 2 (1,6-{2[1,4-Glc], [1,4-Glc]}) -> D-Glucose + Maltose  (extracellular space)
   Genes: SI
   MetaNetX MNXR102084

15. Alpha-amylase, extracellular (glygn2 -> glygn4)
   Glycogen, structure 2 (glycogenin-1,6-{7[1,4-Glc], 4[1,4-Glc]}) + 8 H2O -> 8 D-Glucose + Glycogen, structure 4 (glycogenin-1,6-{2[1,4-Glc], [1,4-Glc]})  (extracellular space)
   Genes: AMY1A or AMY1B or AMY1C or SLC3A2 or AMY2B or AMY1A or (SLC3A1 and SLC7A9) or AMY2A
   MetaNetX MNXR95833

16. Oligo-1,6-glucosidase (glygn4 -> glygn5), extracellular
   Glycogen, structure 4 (glycogenin-1,6-{2[1,4-Glc], [1,4-Glc]}) + H2O -> D-Glucose + Glycogen, structure 5 (glycogenin-2[1,4-Glc])  (extracellular space)
   Genes: SI
   MetaNetX MNXR102083

17. Glucoamylase, extracellular (glygn5 -> malt)
   Glycogen, structure 5 (glycogenin-2[1,4-Glc]) + H2O -> Tyr-194 of apo-glycogenin protein (primer for glycogen synthesis) + Maltose  (extracellular space)
   Genes: MGAM
   MetaNetX MNXR100033

18. Maltodextrin glucosidase (maltotriose), lysosome, EC 3.2.1.20
   H2O + Maltotriose -> D-Glucose + Maltose  (lysosome)
   Genes: GAA
   MetaNetX MNXR101619

19. Alpha-glucosidase, lysosomal, EC 3.2.1.20
   H2O + Maltose -> 2 D-Glucose  (lysosome)
   Genes: GAA
   KEGG R00028; MetaNetX MNXR101350

20. Alpha,alpha-trehalase, EC 3.2.1.28
   H2O + Trehalose -> 2 D-Glucose  (cytosol)
   Genes: PGGHG or TREH
   Rhea 20868, 20869; KEGG R00010, R06103; MetaNetX MNXR95163

21. Alpha,alpha-trehalase, EC 3.2.1.28
   H2O + Trehalose -> 2 D-Glucose  (extracellular space)
   Genes: TREH
   Rhea 20868, 20869; KEGG R00010, R06103; MetaNetX MNXR95163

22. UDPglucose 6-dehydrogenase, EC 1.1.1.22
   H2O + 2 Nicotinamide adenine dinucleotide + UDPglucose -> 3 H+ + 2 Nicotinamide adenine dinucleotide - reduced + UDP-D-glucuronate  (cytosol)
   Genes: UGDH
   Rhea 23596, 23597; KEGG R00286; MetaNetX MNXR105063

23. UDP-glucose glucophosphohydrolase, EC 3.6.1.45, 3.6.1.8, 3.6.1.9
   H2O + UDPglucose -> D-Glucose 1-phosphate + 2 H+ + UMP  (cytosol)
   Genes: ENPP3 or ENPP1 or ENPP2
   Rhea 29555, 29556; KEGG R00287; MetaNetX MNXR105070

24. 3-Phospho-D-Glyceroyl-Phosphate:Alpha-D-Glucose-1-Phosphate 6-Phosphotransferase
   3-Phospho-D-glyceroyl phosphate + D-Glucose 1-phosphate -> 3-Phospho-D-glycerate + D-Glucose 1,6-Bisphosphate  (cytosol)
   Genes: PGM2L1

25. UDPglucose pyrophosphohydrolase Pyrimidine metabolism / Starch and sucrose metabolism EC:3.6.1.45, EC 3.6.1.8, 3.6.1.9
   H2O + UDPglucose -> D-Glucose 1-phosphate + 2 H+ + UMP  (extracellular space)
   Genes: ENPP3 or ENPP1
   Rhea 29555, 29556; KEGG R00287; MetaNetX MNXR105070

26. Alpha-Amylase
   H2O + Maltotetraose <-> D-Fructose + Maltotriose  (cytosol)
   MetaNetX MNXR103479

27. Alpha-Amylase
   Maltodecaose + H2O <-> Maltononaose + D-Fructose  (cytosol)
   MetaNetX MNXR103496

28. Alpha-Amylase
   Maltononaose + 2 H2O -> Maltoheptaose + 2 D-Fructose  (cytosol)
   Genes: AMY2B or AMY1C or LYZL1 or AMY1B or AMY1A or AMY2A

29. Alpha-Amylase
   Maltoheptaose + H2O -> Maltohexaose + D-Fructose  (cytosol)
   Genes: AMY2B or AMY1C or LYZL1 or AMY1B or AMY1A or AMY2A

30. Alpha-Amylase
   Maltohexaose + H2O -> Maltopentaose + D-Fructose  (cytosol)
   Genes: AMY2B or AMY1C or LYZL1 or AMY1B or AMY1A or AMY2A

31. Alpha-Amylase
   Maltopentaose + H2O -> Maltotetraose + D-Fructose  (cytosol)
   Genes: AMY2B or AMY1C or LYZL1 or AMY1B or AMY1A or AMY2A

32. Alpha-Amylase
   Maltotetraose + H2O -> D-Fructose + Maltotriose  (cytosol)
   Genes: AMY2B or AMY1C or LYZL1 or AMY1B or AMY1A or AMY2A

33. Maltodextrin glucosidase (maltotriose), EC 3.2.1.20
   H2O + Maltotriose -> D-Glucose + Maltose  (cytosol)
   Genes: GANC
   MetaNetX MNXR101619

34. Alpha glucosidase, EC 3.2.1.20
   H2O + Maltose -> 2 D-Glucose  (cytosol)
   Genes: GAA or MGAM or GANC
   KEGG R00028; MetaNetX MNXR101350

35. Alpha-Amylase
   H2O + Maltose -> 2 D-Fructose  (cytosol)
   Genes: AMY2B or AMY1C or LYZL1 or AMY1B or AMY1A or AMY2A

36. Alpha-Amylase
   H2O + Maltotriose -> D-Fructose + Maltose  (cytosol)
   Genes: AMY2B or AMY1C or LYZL1 or AMY1B or AMY1A or AMY2A

37. Glycogenin self-glucosylation
   Tyr-194 of apo-glycogenin protein (primer for glycogen synthesis) + 8 UDPglucose -> Primed glycogenin (glycogenin-8[1,4-Glc]) + 8 H+ + 8 UDP  (cytosol)
   Genes: (GYS1 and GYG1) or (GYG2 and GYS2) or (GYS2 and GYG1) or (GYG2 and GYS1)
   MetaNetX MNXR100128

38. Glycogen synthase (ggn -> glygn1)
   Primed glycogenin (glycogenin-8[1,4-Glc]) + 3 UDPglucose -> Glycogen, structure 1 (glycogenin-11[1,4-Glc]) + 3 H+ + 3 UDP  (cytosol)
   Genes: (GYS1 and GYG1) or (GYG2 and GYS1) or (GYS2 and GYG1) or (GYG2 and GYS2)
   MetaNetX MNXR100244

39. 1,4-alpha-glucan branching enzyme (glygn1 -> glygn2)
   Glycogen, structure 1 (glycogenin-11[1,4-Glc]) -> Glycogen, structure 2 (glycogenin-1,6-{7[1,4-Glc], 4[1,4-Glc]})  (cytosol)
   Genes: GBE1
   MetaNetX MNXR100154

40. Glycogen phosphorylase (glygn2 -> dxtrn)
   Glycogen, structure 2 (glycogenin-1,6-{7[1,4-Glc], 4[1,4-Glc]}) + 3 Phosphate -> Phosphorylase-limit dextrin (glycogenin-1,6{4[1,4-Glc], 4[1,4-Glc]}) + 3 D-Glucose 1-phosphate  (cytosol)
   Genes: PYGM or PYGB or PYGL
   MetaNetX MNXR100265

41. Glycogen debranching enzyme
   Phosphorylase-limit dextrin (glycogenin-1,6{4[1,4-Glc], 4[1,4-Glc]}) + H2O -> D-Glucose + Glycogen, structure 3 (glycogenin-7[1,4-Glc])  (cytosol)
   Genes: AGL or AGL or AGL or AGL or AGL or AGL
   MetaNetX MNXR100242

42. Glycogen phosphorylase (amyls -> glc-D)
   Glycogen, structure 3 (glycogenin-7[1,4-Glc]) + 7 H2O -> Tyr-194 of apo-glycogenin protein (primer for glycogen synthesis) + 7 D-Glucose  (cytosol)
   Genes: PYGL or PYGB or PYGM
   MetaNetX MNXR100266